Sphingomyelin and ceramide metabolism in Plasmodium falciparum 3D7
Subsystem of pfal_T (Chenmengpin/computational-biology), a genome-scale metabolic model of Plasmodium falciparum 3D7. It holds 22 reactions and 23 genes.

1. Dolichyl-phosphate (12 subunits) D-mannosyltransferase (DOL12PMT)
   Dolichol(12subunits)phosphate + GDP-D-mannose => Dolichylphosphate(12subunits)D-mannose + GDP  (cytosol)
   Genes: DPM1

2. Sphingomyelin synthase (SMSg_18_1_18_0_pchol_16_0_18_0)
   phosphatidylcholine(plasmodium,C16:0,C18:0) + N-(octadecanoyl)-sphing-4-enine => N-(octadecanoyl)-sphing-4-enine-1-phosphocholine + diacylglycerol(plasmodium,C16:0,C18:0)  (Golgi)
   Genes: SMS2 or SMS1

3. Sphingomyelin synthase (SMSg_18_1_24_0_pchol_16_0_18_1)
   N-(tetracosanoyl)-sphing-4-enine + phosphatidylcholine(plasmodium,C16:0,C18:1) => N-(tetracosanoyl)-sphing-4-enine-1-phosphocholine + diacylglycerol(plasmodium,C16:0,C18:1)  (Golgi)
   Genes: SMS2 or SMS1

4. SMSg 18 1 16 0 pchol 18 2 18 2 (SMSg_18_1_16_0_pchol_18_2_18_2)
   N-(hexadecanoyl)-sphing-4-enine + phosphatidylcholine(plasmodium,C18:2,C18:2) => N-(hexadecanoyl)-sphing-4-enine-1-phosphocholine + diacylglycerol(plasmodium,C18:2,C18:2)  (Golgi)
   Genes: SMS2 or SMS1

5. 3-Dehydrosphinganine reductase (3DSPHR), EC 1.1.1.102
   3-Dehydrosphinganine + H+ + Nicotinamideadeninedinucleotidephosphate-reduced => Nicotinamideadeninedinucleotidephosphate + Sphinganine  (cytosol)
   Genes: PF3D7_0409500

6. sphingosine N-acyltransferase (DSAT_pmtcoa)
   Palmitoyl-CoA(n-C16:0CoA) + Sphinganine => N-(hexadecanoyl)-sphinganine(dihydroceramide) + CoenzymeA + H+  (cytosol)
   Genes: (PF3D7_0508200) or (TRAM)

7. fatty-acid--CoA ligase (tetradecanoate) (FACOAL140i)
   ATP + CoenzymeA + tetradecanoate(n-C14:0) => AMP + Diphosphate + Tetradecanoyl-CoA(n-C14:0CoA)  (cytosol)
   Genes: (ACS4) or (ACS5) or (PF3D7_1477900) or (ACS1a) or (ACS9) or (ACS8) or (ACS2) or (ACS6) or (ACS10) or (ACS12) or (ACS11) or (ACS3) or (ACS7) or (PF3D7_0605900)

8. C160 fatty acid activation (FACOAL160i)
   ATP + CoenzymeA + Hexadecanoate(n-C16:0) => AMP + Palmitoyl-CoA(n-C16:0CoA) + Diphosphate  (cytosol)
   Genes: (ACS4) or (ACS5) or (PF3D7_1477900) or (ACS1a) or (ACS9) or (ACS8) or (ACS2) or (ACS6) or (ACS10) or (ACS12) or (ACS11) or (ACS3) or (ACS7) or (PF3D7_0605900)

9. serine C-palmitoyltransferase (SERPT), EC 2.3.1.50
   H+ + Palmitoyl-CoA(n-C16:0CoA) + L-Serine => 3-Dehydrosphinganine + CO2 + CoenzymeA  (cytosol)
   Genes: SPT

10. C180 fatty acid activation (FACOAL180i)
   ATP + CoenzymeA + octadecanoate(n-C18:0) => AMP + Diphosphate + Stearoyl-CoA(n-C18:0CoA)  (cytosol)
   Genes: (ACS4) or (ACS5) or (PF3D7_1477900) or (ACS1a) or (ACS9) or (ACS8) or (ACS2) or (ACS6) or (ACS10) or (ACS12) or (ACS11) or (ACS3) or (ACS7) or (PF3D7_0605900)

11. sphingosine N-acyltransferase (DSAT_stcoa)
   Sphinganine + Stearoyl-CoA(n-C18:0CoA) => N-(octadecanoyl)-sphinganine + CoenzymeA + H+  (cytosol)
   Genes: (PF3D7_0508200) or (TRAM)

12. C181 fatty acid activation (FACOAL181i)
   ATP + CoenzymeA + octadecenoate(n-C18:1) => AMP + Octadecenoyl-CoA(n-C18:1CoA) + Diphosphate  (cytosol)
   Genes: (ACS4) or (ACS5) or (PF3D7_1477900) or (ACS1a) or (ACS9) or (ACS8) or (ACS2) or (ACS6) or (ACS10) or (ACS12) or (ACS11) or (ACS3) or (ACS7) or (PF3D7_0605900)

13. fatty-acid--CoA ligase (FACOAL1821i)
   ATP + CoenzymeA + linoleicacid(allcisC18:2)n-6 => AMP + linoleiccoenzymeA + Diphosphate  (cytosol)
   Genes: (ACS4) or (ACS5) or (PF3D7_1477900) or (ACS1a) or (ACS9) or (ACS8) or (ACS2) or (ACS6) or (ACS10) or (ACS12) or (ACS11) or (ACS3) or (ACS7) or (PF3D7_0605900)

14. arachidonic acid activation (FACOAL204i)
   arachidonicacid + ATP + CoenzymeA => AMP + C20:4-CoA + Diphosphate  (cytosol)
   Genes: (ACS4) or (ACS5) or (PF3D7_1477900) or (ACS1a) or (ACS9) or (ACS8) or (ACS2) or (ACS6) or (ACS10) or (ACS12) or (ACS11) or (ACS3) or (ACS7) or (PF3D7_0605900)

15. Long-chain-fatty-acid-CoA ligase (FACOAL80i)
   octanoate n C80 + ATP + CoenzymeA => Octanoyl CoA n C80CoA + AMP + Diphosphate  (cytosol)
   Genes: (ACS4) or (ACS5) or (PF3D7_1477900) or (ACS1a) or (ACS9) or (ACS8) or (ACS2) or (ACS6) or (ACS10) or (ACS12) or (ACS11) or (ACS3) or (ACS7) or (PF3D7_0605900)

16. Long-chain-fatty-acid-CoA ligase (FACOAL100i)
   Decanoate n C100 + ATP + CoenzymeA => Decanoyl CoA n C100CoA + AMP + Diphosphate  (cytosol)
   Genes: (ACS4) or (ACS5) or (PF3D7_1477900) or (ACS1a) or (ACS9) or (ACS8) or (ACS2) or (ACS6) or (ACS10) or (ACS12) or (ACS11) or (ACS3) or (ACS7) or (PF3D7_0605900)

17. Long-chain-fatty-acid-CoA ligase (FACOAL120i)
   Dodecanoate n C120 + ATP + CoenzymeA => Dodecanoyl CoA n C120CoA + AMP + Diphosphate  (cytosol)
   Genes: (ACS4) or (ACS5) or (PF3D7_1477900) or (ACS1a) or (ACS9) or (ACS8) or (ACS2) or (ACS6) or (ACS10) or (ACS12) or (ACS11) or (ACS3) or (ACS7) or (PF3D7_0605900)

18. Long-chain-fatty-acid-CoA ligase (FACOAL141i)
   tetradecenoate n C141 + ATP + CoenzymeA => Tetradecenoyl CoA n C141CoA + AMP + Diphosphate  (cytosol)
   Genes: (ACS4) or (ACS5) or (PF3D7_1477900) or (ACS1a) or (ACS9) or (ACS8) or (ACS2) or (ACS6) or (ACS10) or (ACS12) or (ACS11) or (ACS3) or (ACS7) or (PF3D7_0605900)

19. Long-chain-fatty-acid-CoA ligase (FACOAL161i)
   Hexadecenoate n C161 + ATP + CoenzymeA => Hexadecenoyl CoA n C161CoA + AMP + Diphosphate  (cytosol)
   Genes: (ACS4) or (ACS5) or (PF3D7_1477900) or (ACS1a) or (ACS9) or (ACS8) or (ACS2) or (ACS6) or (ACS10) or (ACS12) or (ACS11) or (ACS3) or (ACS7) or (PF3D7_0605900)

20. lignoceric acid activation (FACOAL240i)
   LignocericacidortetracosanoicacidC24:0 + ATP + CoenzymeA => C24:4-CoA9Z,12Z,15Z,18Z-tetracosatetraenoyl-CoA + AMP + Diphosphate  (cytosol)
   Genes: (ACS4) or (ACS5) or (PF3D7_1477900) or (ACS1a) or (ACS9) or (ACS8) or (ACS2) or (ACS6) or (ACS10) or (ACS12) or (ACS11) or (ACS3) or (ACS7) or (PF3D7_0605900)

21. sphingosine N-acyltransferase (DSAT_lignocoa)
   C24:4-CoA9Z,12Z,15Z,18Z-tetracosatetraenoyl-CoA + Sphinganine => N-(tetracosanoyl)-sphinganine + CoenzymeA + H+  (cytosol)
   Genes: (PF3D7_0508200) or (TRAM)

22. fatty-acyl-CoA synthase (n-C18:0CoA) (FAS180COA), EC 2.3.1.86
   3 H+ + Malonyl-CoA + 2 Nicotinamideadeninedinucleotidephosphate-reduced + Palmitoyl-CoA(n-C16:0CoA) => CO2 + CoenzymeA + H2O + 2 Nicotinamideadeninedinucleotidephosphate + Stearoyl-CoA(n-C18:0CoA)  (cytosol)
   Genes: ELO3 or PF3D7_0605900 or PF3D7_0109300

Genes: PF3D7_0409500, DPM1, ACS4, ACS5, PF3D7_1477900, ACS1a, ACS9, ACS8, ACS2, ACS6, ACS10, ACS12, ACS11, ACS3, ACS7, PF3D7_0605900, SPT, PF3D7_0508200, TRAM, SMS2, SMS1, ELO3, PF3D7_0109300